One subsystem of BiGGr 562_46743, a genome-scale metabolic model of Escherichia coli (genome 562.46743): 208 reactions and 178 genes.
The model file names no subsystems; reactions are grouped by the subsystem or pathway that their identifiers have in BiGG, VMH, KEGG or MetaCyc, so a group may be only a fragment of its pathway.

- alpha-D-ribose 1-phosphate(2-) <-> D-ribofuranose 5-phosphate(2-) in the cytosol. phosphopentomutase (EC 5.4.2, 5.4.2.2, 5.4.2.7), encoded by CICGLJBL_04693.
- water + D-ribofuranose 5-phosphate(2-) -> hydrogenphosphate + D-ribofuranose in the cytosol. ribose 5-phosphate phosphatase, encoded by CICGLJBL_03768 or CICGLJBL_01146 or CICGLJBL_03966 or CICGLJBL_01535 or CICGLJBL_00048.
- ATP(4-) + D-ribofuranose -> ADP(3-) + hydron + D-ribofuranose 5-phosphate(2-) in the cytosol. ribokinase (EC 2.7.1.15), encoded by CICGLJBL_05332.
- ADP(3-) + propanoyl phosphate(2-) <-> ATP(4-) + propionate in the cytosol. Propionate kinase (EC 2.7.2.15), encoded by CICGLJBL_00701.
- ATP(4-) + D-xylulose -> ADP(3-) + hydron + D-xylulose 5-phosphate(2-) in the cytosol. xylulokinase (EC 2.7.1.17), encoded by CICGLJBL_04610 or CICGLJBL_00227.
- ATP(4-) + alpha-D-galactose <-> ADP(3-) + alpha-D-galactose 1-phosphate(2-) + hydron in the cytosol. galactokinase (EC 2.7.1.6), encoded by CICGLJBL_03879.
- alpha-D-galactose 1-phosphate(2-) + UDP-alpha-D-glucose(2-) <-> D-glucopyranose 1-phosphate(2-) + UDP-alpha-D-galactose(2-) in the cytosol. UDPglucose--hexose-1-phosphate uridylyltransferase (EC 2.7.7.12), encoded by CICGLJBL_03878.
- D-glucopyranose 1-phosphate(2-) <-> D-glucopyranose 6-phosphate(2-) in the cytosol. phosphoglucomutase (EC 5.4.2.2, 5.4.2.5, 5.4.2.8), encoded by CICGLJBL_01146 or CICGLJBL_03952 or CICGLJBL_02566.
- D-glucopyranose 6-phosphate(2-) + UDP-alpha-D-glucose(2-) -> hydron + alpha,alpha-trehalose 6-phosphate(2-) + UDP(3-) in the cytosol. alpha,alpha-trehalose-phosphate synthase (UDP-forming) (EC 2.4.1.15), encoded by CICGLJBL_02104.
- trans-cinnamate + hydron + NADH(2-) + dioxygen -> (E)-3-[(5S,6R)-5,6-dihydroxycyclohexa-1,3-dienyl]acrylate + NAD(1-) in the cytosol. Cinnamate dioxygenase (EC 1.14.12.19), encoded by CICGLJBL_01293 and CICGLJBL_01297 and CICGLJBL_01295 and CICGLJBL_01296.
- (E)-3-[(5S,6R)-5,6-dihydroxycyclohexa-1,3-dienyl]acrylate + NAD(1-) -> trans-caffeate + hydron + NADH(2-) in the cytosol. 2,3-dihydroxycinnamate dehydrogenase (EC 1.3.1.87), encoded by CICGLJBL_01294.
- trans-caffeate + dioxygen -> hydron + 2-hydroxy-6-oxonona-2,4,7-trienedioate in the cytosol. 2,3-dihydroxycinnamate 1,2-dioxygenase (EC 1.13.11.16), encoded by CICGLJBL_04277.
- hydron + (S)-lactaldehyde + NADH(2-) <-> (S)-propane-1,2-diol + NAD(1-) in the cytosol. lacaldehyde reductase (S-propane-1,2-diol forming) (EC 1.1.1.77), encoded by CICGLJBL_01031.
- butanal + water + NAD(1-) -> butyrate + 2 hydron + NADH(2-) in the cytosol. aldehyde dehydrogenase (butanal, NAD), no gene assigned.
- acetyl-CoA(4-) + butyrate -> acetate + butyryl-CoA(4-) in the cytosol. Acetyl-CoA:butyrate-CoA transferase (EC 2.8.3.8), encoded by GAP.
- D-glyceraldehyde + hydron + NADH(2-) <-> glycerol + NAD(1-) in the cytosol. alcohol dehydrogenase (glycerol) (EC 1.1.1.21, 1.1.1.72), encoded by CICGLJBL_02788 or CICGLJBL_02959.
- ATP(4-) + glycerol -> ADP(3-) + sn-glycerol 3-phosphate(2-) + hydron in the cytosol. glycerol kinase (EC 2.7.1.30), encoded by CICGLJBL_05151.
- sn-glycerol 3-phosphate(2-) + water -> glycerol + hydrogenphosphate in the cytosol. glycerol-3-phosphatase (EC 3.1.3.2, 3.1.3.21), encoded by CICGLJBL_03768 or CICGLJBL_03966.
- glycerol + NAD(1-) -> dihydroxyacetone + hydron + NADH(2-) in the cytosol. Glycerol dehydrogenase (EC 1.1.1.6), encoded by CICGLJBL_05126.
- dihydroxyacetone + phosphonatoenolpyruvate -> glycerone phosphate(2-) + pyruvate in the cytosol. Dihydroxyacetone phosphotransferase (EC 2.7.1.121), encoded by CICGLJBL_02998 and CICGLJBL_03000 and CICGLJBL_01416 and CICGLJBL_01417 and CICGLJBL_02999.
- L-rhamnulose 1-phosphate(2-) <-> glycerone phosphate(2-) + (S)-lactaldehyde in the cytosol. Rhamnulose-1-phosphate aldolase (EC 4.1.2.19), encoded by CICGLJBL_05175.
- D-tagatofuranose 1,6-bisphosphate(4-) <-> glycerone phosphate(2-) + glyceraldehyde 3-phosphate(2-) in the cytosol. Tagatose-bisphosphate aldolase (EC 4.1.2.40), encoded by (CICGLJBL_00687 and CICGLJBL_00680) or (CICGLJBL_01817 and CICGLJBL_01816).
- sn-glycerol 3-phosphate(2-) + NADP(3-) <-> glycerone phosphate(2-) + hydron + NADPH(4-) in the cytosol. glycerol-3-phosphate dehydrogenase (NADP) (EC 1.1.1.94), encoded by CICGLJBL_00188.
- L-fuculose 1-phosphate(2-) <-> glycerone phosphate(2-) + (S)-lactaldehyde in the cytosol. L-fuculose 1-phosphate aldolase (EC 4.1.2.17), encoded by CICGLJBL_01030.
- glycerone phosphate(2-) + water -> dihydroxyacetone + hydrogenphosphate in the cytosol. alkaline phosphatase (EC 3.1.3, 3.1.3.1, 3.1.3.2), encoded by CICGLJBL_01146.
- water + (S)-lactaldehyde + NAD(1-) -> 2 hydron + (S)-lactate + NADH(2-) in the cytosol. lactaldehyde dehydrogenase (EC 1.2.1.22), encoded by CICGLJBL_02853.
- NAD(1-) + D-glucitol 6-phosphate(2-) <-> beta-D-fructofuranose 6-phosphate(2-) + hydron + NADH(2-) in the cytosol. sorbitol-6-phosphate dehydrogenase (EC 1.1.1.140), encoded by CICGLJBL_01130.
- alpha-D-mannose 6-phosphate(2-) <-> beta-D-fructofuranose 6-phosphate(2-) in the cytosol. mannose-6-phosphate isomerase (EC 5.3.1.8), encoded by CICGLJBL_02394.
- D-mannitol 1-phosphate(2-) + NAD(1-) <-> beta-D-fructofuranose 6-phosphate(2-) + hydron + NADH(2-) in the cytosol. mannitol-1-phosphate 5-dehydrogenase (EC 1.1.1.17), encoded by CICGLJBL_00199.
- beta-D-fructofuranose 6-phosphate(2-) + water -> beta-D-fructofuranose + hydrogenphosphate in the cytosol. D-fructose 6-phosphate phosphatase, encoded by CICGLJBL_03768 or CICGLJBL_00048 or CICGLJBL_01146 or CICGLJBL_01535 or CICGLJBL_05256.
- D-glucopyranose <-> beta-D-fructofuranose in the cytosol. xylose isomerase (EC 5.3.1.5), encoded by CICGLJBL_00226.
- ATP(4-) + beta-D-fructofuranose -> ADP(3-) + beta-D-fructofuranose 6-phosphate(2-) + hydron in the cytosol. hexokinase (D-fructose:ATP) (EC 2.7.1.1, 2.7.1.4), encoded by CICGLJBL_04233.
- D-psicose 6-phosphate(2-) <-> beta-D-fructofuranose 6-phosphate(2-) in the cytosol. Allulose 6-phosphate epimerase (EC 5.1.3, 5.1.3.-), encoded by GAP.
- galactitol 1-phosphate(2-) + NAD(1-) <-> hydron + NADH(2-) + D-tagatopyranose 1-phosphate(2-) in the cytosol. Galactitol-1-phosphate dehydrogenase (EC 1.1.1.251, 1.1.1.), encoded by CICGLJBL_01821.
- D-mannonate + NAD(1-) <-> D-fructofuranuronate + hydron + NADH(2-) in the cytosol. Mannonate oxidoreductase (EC 1.1.1.57), encoded by CICGLJBL_02667.
- D-glucopyranuronate <-> D-fructofuranuronate in the cytosol. glucuronate isomerase (D-glucuronate) (EC 5.3.1.12), encoded by CICGLJBL_00722.
- D-altronate + NAD(1-) <-> hydron + NADH(2-) + D-tagaturonate in the cytosol. tagaturonate reductase (EC 1.1.1.58), encoded by CICGLJBL_02746.
- 2-dehydro-L-idonate + hydron + NADH(2-) -> L-idonate + NAD(1-) in the cytosol. 2-dehydro-L-gulonate reductase (NADH), encoded by CICGLJBL_00238.
- 5-dehydro-D-gluconate + hydron + NADH(2-) <-> L-idonate + NAD(1-) in the cytosol. L-idonate 5-dehydrogenase (EC 1.1.1.264, 1.1.1.366), encoded by GAP.
- 3-(cis-5,6-dihydroxycyclohexa-1,3-dienyl)propanoate + NAD(1-) -> 3-(2,3-dihydroxyphenyl)propanoate + hydron + NADH(2-) in the cytosol. 2,3-dihydroxyphenylpropionate dehydrogenase (EC 1.3.1.87), encoded by CICGLJBL_01294.
- 3-(2,3-dihydroxyphenyl)propanoate + dioxygen -> hydron + 2-hydroxy-6-oxonona-2,4-dienedioate in the cytosol. 2,3-dihydroxypheylpropionate 1,2-dioxygenase (EC 1.13.11.16), encoded by CICGLJBL_04277.
- 2,5-didehydro-D-gluconate + hydron + NADPH(4-) -> 5-dehydro-D-gluconate + NADP(3-) in the cytosol. 2,5-diketo-D-gluconate reductase (NADPH) (EC 1.1.1, 1.1.1.215), encoded by CICGLJBL_00238.
- D-gluconate + NAD(1-) <-> 5-dehydro-D-gluconate + hydron + NADH(2-) in the cytosol. 5-keto-D-gluconate 5-reductase, encoded by CICGLJBL_00987.
- 5-dehydro-D-gluconate + hydron + NADPH(4-) -> L-idonate + NADP(3-) in the cytosol. L-indonate 5-dehydrogenase (NADP) (EC 1.1.1.264), encoded by GAP.
- acetaldehyde + water + NADP(3-) -> acetate + 2 hydron + NADPH(4-) in the cytosol. aldehyde dehydrogenase (acetaldehyde, NADP) (EC 1.2.1.-, 1.2.1.4, 1.2.1.5), encoded by CICGLJBL_00210 or CICGLJBL_00800 or CICGLJBL_00806 or CICGLJBL_04122 or CICGLJBL_04797.
- 2-dehydro-L-idonate + hydron + NADPH(4-) -> L-idonate + NADP(3-) in the cytosol. 2-dehydro-L-gulonate reductase (NADPH), encoded by CICGLJBL_00238.
- gamma-glutamyl-gamma-aminobutyraldehyde + water + NADP(3-) <-> 4-(L-gamma-glutamylamino)butanoate + 2 hydron + NADPH(4-) in the cytosol. gamma-glutamyl-gamma aminobutyric acid dehydrogenase (EC 1.2.1.-), encoded by CICGLJBL_02547.
- 4-(L-gamma-glutamylamino)butanoate + water -> gamma-aminobutyric acid + L-glutamate(1-) in the cytosol. gamma-glutamyl-gamma-aminobutyric acid hydrolase (EC 3.5.1.94), encoded by CICGLJBL_02545.
- ATP(4-) + L-glutamate(1-) + 1,4-butanediammonium -> ADP(3-) + gamma-L-glutamylputrescinium(1+) + hydron + hydrogenphosphate in the cytosol. gamma glutamyl putrescine synthase (EC 6.3.1.11), encoded by CICGLJBL_02544.
- gamma-L-glutamylputrescinium(1+) + water + dioxygen -> gamma-glutamyl-gamma-aminobutyraldehyde + hydrogen peroxide + ammonium in the cytosol. gamma glutamyl putrescine oxidase, encoded by CICGLJBL_02548.
- hydron + 3-hydroxypyruvate + NADPH(4-) -> D-glycerate + NADP(3-) in the cytosol. Hydroxypyruvate reductase (NADPH) (EC 1.1.1, 1.1.1.79, 1.1.1.81), encoded by CICGLJBL_03276 or CICGLJBL_00238.
- water + NADP(3-) + propanal -> 2 hydron + NADPH(4-) + propionate in the cytosol. aldehyde dehydrogenase (propanal, NADP), encoded by CICGLJBL_00210 or CICGLJBL_04797 or CICGLJBL_00800.
- 3-dehydro-L-gulonate 6-phosphate + hydron -> carbon dioxide + L-xylulose 5-phosphate(2-) in the cytosol. 3-keto-L-gulonate 6-phosphate decarboxylase (EC 4.1.1.85), encoded by CICGLJBL_04861.
- L-xylulose 5-phosphate(2-) -> L-ribulose 5-phosphate(2-) in the cytosol. L-xylulose 5-phosphate 3-epimerase (EC 5.-.-.-, 5.1.3.22), encoded by CICGLJBL_04860.
- L-ribulose 5-phosphate(2-) <-> D-xylulose 5-phosphate(2-) in the cytosol. L-ribulose-phosphate 4-epimerase (EC 5.1.3.4), encoded by CICGLJBL_04612 or CICGLJBL_04859.
- 2,5-didehydro-D-gluconate + hydron + NADPH(4-) -> 2-dehydro-L-idonate + NADP(3-) in the cytosol. 2,5-diketo-D-gluconate reductase, encoded by CICGLJBL_00799 or CICGLJBL_04469.
- 2-dehydro-L-idonate + hydron + NADH(2-) -> D-gluconate + NAD(1-) in the cytosol. 2-Dehydro-L-gulonate reductase to gluconate (NADH), encoded by CICGLJBL_00238.
- NAD(1-) + (-)-ureidoglycolate -> hydron + NADH(2-) + oxalurate in the cytosol. ureidoglycolate dehydrogenase (EC 1.1.1.154, 1.1.1.350), encoded by CICGLJBL_04101.
- 3-(3-hydroxyphenyl)propanoate + hydron + NADH(2-) + dioxygen -> 3-(2,3-dihydroxyphenyl)propanoate + water + NAD(1-) in the cytosol. 3-(3-hydroxy-phenyl)propionate hydroxylase (EC 1.14.13.127), encoded by CICGLJBL_04278.
- (R)-malate(2-) + NAD(1-) -> carbon dioxide + NADH(2-) + pyruvate in the cytosol. malate decarboxylating oxidoreductase (decarboxylating) (EC 1.1.1.83), encoded by CICGLJBL_02201.
- hydron + 3-hydroxypyruvate + NADH(2-) -> D-glycerate + NAD(1-) in the cytosol. Hydroxypyruvate reductase (NADH) (EC 1.1.1.26, 1.1.1.29, 1.1.1.81), encoded by CICGLJBL_03276 or CICGLJBL_00238.
- L-galactonate + NAD(1-) -> hydron + NADH(2-) + D-tagaturonate in the cytosol. L-galactonate oxidoreductase (EC 1.1.1.), encoded by CICGLJBL_04719.
- hydron + NADH(2-) + dioxygen + 3-phenylpropionate -> 3-(cis-5,6-dihydroxycyclohexa-1,3-dienyl)propanoate + NAD(1-) in the cytosol. Phenylpropanoate Dioxygenase (EC 1.14.12.19), encoded by CICGLJBL_01293 and CICGLJBL_01297 and CICGLJBL_01295 and CICGLJBL_01296.
- Cholate c + NAD(1-) -> 3alpha,12alpha-dihydroxy-7-oxo-5beta-cholanate + hydron + NADH(2-) in the cytosol. 7-?-hydroxysteroid dehydrogenase, encoded by CICGLJBL_02386.
- trans-3-coumarate + hydron + NADH(2-) + dioxygen -> trans-caffeate + water + NAD(1-) in the cytosol. 3-hydroxycinnamate hydroxylase (EC 1.14.13.127), encoded by CICGLJBL_04278.
- 3-hydroxypropanal + water + NAD(1-) -> 3-hydroxypropionate + 2 hydron + NADH(2-) in the cytosol. 3-Hydroxypropanal Dehydrogenase, encoded by CICGLJBL_02547.
- hydron + (R)-lactaldehyde + NADPH(4-) -> (R)-propane-1,2-diol + NADP(3-) in the cytosol. Propane-1,2-diol:NADP+ 1-oxidoreductase (EC 1.1.1), encoded by CICGLJBL_04301.
- 3-hydroxypropanal + hydron + NADPH(4-) <-> propane-1,3-diol + NADP(3-) in the cytosol. 1,3-propanediol dehydrogenase, encoded by CICGLJBL_00800.
- NADP(3-) + propionyl-CoA(4-) <-> hydron + NADPH(4-) + acryloyl-CoA(4-) in the cytosol. acrylyl-CoA reductase (EC 1.3.1.-, 1.3.1.84), encoded by CICGLJBL_00567.
- hydron + (S)-methylmalonyl-CoA(5-) -> carbon dioxide + propionyl-CoA(4-) in the cytosol. Methylmalonyl-CoA decarboxylase (EC 4.1.1.41, 4.1.1.9), encoded by CICGLJBL_00894.
- propionyl-CoA(4-) + succinate(2-) -> propionate + succinyl-CoA(5-) in the cytosol. Propanoyl-CoA: succinate CoA-transferase (EC 2.8.3.1), encoded by CICGLJBL_00893.
- ATP(4-) + coenzyme A(4-) + propionate -> ADP(3-) + hydrogenphosphate + propionyl-CoA(4-) in the cytosol. acetate-CoA ligase (ADP-forming) (EC 6.2.1.13), encoded by CICGLJBL_04992 or CICGLJBL_04292.
- hydrogenphosphate + propionyl-CoA(4-) -> coenzyme A(4-) + propanoyl phosphate(2-) in the cytosol. Phosphate acetyltransferase (EC 2.3.1.222, 2.3.1.8), encoded by CICGLJBL_01531.
- acetyl-CoA(4-) + maltose <-> 1-O-acetylmaltose + coenzyme A(4-) in the cytosol. maltose O-acetyltransferase (EC 2.3.1.79), encoded by CICGLJBL_04166.
- acetyl-CoA(4-) + D-glucopyranose <-> 6-O-acetyl-beta-D-glucose + coenzyme A(4-) in the cytosol. D-glucose O-acetyltransferase (EC 2.3.1.79), encoded by CICGLJBL_04166.
- 2-oxobutanoate + coenzyme A(4-) -> formate + propionyl-CoA(4-) in the cytosol. 2-Oxobutanoate formate lyase (EC 2.3.1, 2.3.1.54), encoded by (CICGLJBL_03680 and CICGLJBL_03679 and CICGLJBL_01255) or (CICGLJBL_03680 and CICGLJBL_03679) or (CICGLJBL_03680 and CICGLJBL_00702).
- formyl-CoA(4-) + oxalate(2-) <-> formate + oxalyl-CoA(5-) in the cytosol. Formyl-CoA Transferase (EC 2.8.3.16), encoded by CICGLJBL_01457.
- hydron + oxalyl-CoA(5-) -> carbon dioxide + formyl-CoA(4-) in the cytosol. Oxalyl-CoA decarboxylase (EC 4.1.1.8), encoded by CICGLJBL_01458.
- water + oxaloacetate(2-) + propionyl-CoA(4-) -> 2-methylcitrate(3-) + coenzyme A(4-) + hydron in the cytosol. 2-methylcitrate synthase (EC 2.3.3.5), encoded by CICGLJBL_04294.
- 2-methylcitrate(3-) -> (Z)-but-2-ene-1,2,3-tricarboxylate + water in the cytosol. 2-methylcitrate dehydratase (EC 4.2.1.79), encoded by CICGLJBL_04293.
- (Z)-but-2-ene-1,2,3-tricarboxylate + water <-> (2S,3R)-3-hydroxybutane-1,2,3-tricarboxylate in the cytosol. 2-methylisocitrate dehydratase (EC 4.2.1.99), encoded by CICGLJBL_04558.
- (2S,3R)-3-hydroxybutane-1,2,3-tricarboxylate <-> pyruvate + succinate(2-) in the cytosol. methylisocitrate lyase (EC 4.1.3.30), encoded by CICGLJBL_04295.
- 2-dehydro-3-deoxy-L-rhamnonate <-> (S)-lactaldehyde + pyruvate in the cytosol. 2-keto-3-deoxy-L-rhamnonate aldolase, encoded by CICGLJBL_01583.
- hydron + (S)-lactaldehyde + NADPH(4-) -> (S)-propane-1,2-diol + NADP(3-) in the cytosol. lacaldehyde reductase (S-propane-1,2-diol forming), encoded by CICGLJBL_04301.
- 2-oxepin-2(3H)-ylideneacetyl-CoA(4-) + 2 water + NADP(3-) -> 3-oxo-5,6-dehydrosuberyl-CoA(5-) + 2 hydron + NADPH(4-) in the cytosol. oxepin-CoA hydrolase/ 3-oxo-5,6-dehydrosuberyl-CoA semialdehyde dehydrogenase (NADP+), encoded by GAP.
- 3-oxo-5,6-dehydrosuberyl-CoA(5-) + coenzyme A(4-) -> 2,3-didehydroadipoyl-CoA(5-) + acetyl-CoA(4-) in the cytosol. 3-oxo-5,6-dehydrosuberyl-CoA thiolase (EC 2.3.1.223), encoded by GAP.
- 2,3-didehydroadipoyl-CoA(5-) + water <-> (3S)-hydroxyadipyl-CoA(5-) in the cytosol. 2,3-dehydroadipyl-CoA hydratase (EC 4.2.1.17), encoded by GAP.
- (3S)-hydroxyadipyl-CoA(5-) + NAD(1-) <-> hydron + NADH(2-) + 3-oxoadipyl-CoA(5-) in the cytosol. 3-hydroxyadipyl-CoA dehydrogenase (NAD+) (EC 1.1.1.157, 1.1.1.35), encoded by GAP.
- 2,5-didehydro-D-gluconate + hydron + NADH(2-) -> 5-dehydro-D-gluconate + NAD(1-) in the cytosol. 2,5-diketo-D-gluconate reductase (NADH), encoded by CICGLJBL_00238.
- 5-dehydro-D-gluconate + hydron + NADPH(4-) -> D-gluconate + NADP(3-) in the cytosol. 5-dehydro-D-gluconate reductase (EC 1.1.1, 1.1.1.69), encoded by GAP.
- water + NAD(1-) + phenylacetaldehyde <-> 2 hydron + NADH(2-) + phenylacetate in the cytosol. aldehyde dehydrogenase (phenylacetaldehyde, NAD) (EC 1.2.1.39, 1.2.1.5), encoded by GAP.
- 2-dehydro-L-idonate + hydron + NADPH(4-) -> D-gluconate + NADP(3-) in the cytosol. 2-Dehydro-L-gulonate reductase to gluconate (NADPH), encoded by CICGLJBL_00238.
- curcumin + hydron + NADPH(4-) -> dihydrocurcumin + NADP(3-) in the cytosol. NADPH-dependent curcumin reductase, encoded by CICGLJBL_02822.
- dihydrocurcumin + hydron + NADPH(4-) -> NADP(3-) + tetrahydrocurcumin in the cytosol. NADPH-dependent dihydrocurcumin reductase, encoded by CICGLJBL_02822.
- hydron + NADH(2-) + 3-sulfolactaldehyde(1-) -> 3-sulfopropanediol(1-) + NAD(1-) in the cytosol. 3-sulfolactaldehyde reductase, encoded by CICGLJBL_05200.
- myo-inositol + dioxygen <-> D-glucopyranuronate + water + hydron in the cytosol. myo-Inositol:oxygen oxidoreductase (EC 1.13.99.1), encoded by CICGLJBL_00322.
- 2,3-diketogulonate + hydron + NADH(2-) -> 3-dehydro-L-gulonate + NAD(1-) in the cytosol. 2,3 dioxo-L-gulonate reductase (EC 1.1.1.130), encoded by GAP.
- 3-dehydro-L-gulonate + ATP(4-) -> 3-dehydro-L-gulonate 6-phosphate + ADP(3-) + hydron in the cytosol. 3-keto-L-gulonate kinase (EC 2.7.1.53), encoded by GAP.
- hydron + NADPH(4-) + dioxygen + phenylacetyl-CoA(4-) -> water + NADP(3-) + 2-(1,2-epoxy-1,2-dihydrophenyl)acetyl-CoA(4-) in the cytosol. ring 1,2-phenylacetyl-CoA epoxidase (NADPH), encoded by GAP.
- 2-(1,2-epoxy-1,2-dihydrophenyl)acetyl-CoA(4-) <-> 2-oxepin-2(3H)-ylideneacetyl-CoA(4-) in the cytosol. ring 1,2-epoxyphenylacetyl-CoA isomerase (oxepin-CoA forming), encoded by GAP.
- ATP(4-) + coenzyme A(4-) + phenylacetate -> adenosine 5'-monophosphate(2-) + phenylacetyl-CoA(4-) + diphosphate(3-) in the cytosol. phenylacetate-CoA ligase (EC 6.2.1.30), encoded by GAP.
- water + phenylacetyl-CoA(4-) -> coenzyme A(4-) + hydron + phenylacetate in the cytosol. phenylacetyl-CoA thioesterase, encoded by GAP.
- acetoacetate + acetyl-CoA(4-) -> acetoacetyl-CoA(4-) + acetate in the cytosol. acetyl-CoA:acetoacetyl-CoA transferase (EC 2.8.3.8, 2.8.3.9), encoded by CICGLJBL_02308.
- acetyl-CoA(4-) + hexanoate -> acetate + hexanoyl-CoA(4-) in the cytosol. Acetyl-CoA:hexanoate-CoA transferase (EC 2.8.3.8), encoded by GAP.
- 6-phosphonato-2-dehydro-3-deoxy-D-galactate(3-) <-> glyceraldehyde 3-phosphate(2-) + pyruvate in the cytosol. 2-dehydro-3-deoxy-6-phosphogalactonate aldolase (EC 4.1.2.21, 4.1.2.55), encoded by GAP.
- glyceraldehyde 3-phosphate(2-) + water -> D-glyceraldehyde + hydrogenphosphate in the cytosol. Glyceraldehyde-3-phosphate phosphatase, encoded by CICGLJBL_02275.
- 2-dehydro-3-deoxy-D-arabinonate <-> (Z)-1,2-ethenediol + pyruvate in the cytosol. 2-dehydro-3-deoxy-D-arabinonate Aldolase, encoded by GAP.
- succinyl-CoA(5-) -> (S)-methylmalonyl-CoA(5-) in the cytosol. Methylmalonyl-CoA mutase, encoded by CICGLJBL_00896.
- aldehydo-D-galacturonate <-> D-tagaturonate in the cytosol. glucuronate isomerase (D-galacturonate) (EC 5.3.1.12), encoded by CICGLJBL_00722.
- water + 2-hydroxy-6-oxonona-2,4-dienedioate -> hydron + 2-oxopent-4-enoate + succinate(2-) in the cytosol. 2-hydroxy-6-ketonona-2,4-dienedioic acid hydrolase (EC 3.7.1.14), encoded by CICGLJBL_04276.
- water + 2-oxopent-4-enoate -> (S)-4-hydroxy-2-oxopentanoate in the cytosol. 2-oxopent-4-enoate hydratase (EC 4.2.1.80), encoded by CICGLJBL_04275.
- (S)-4-hydroxy-2-oxopentanoate -> acetaldehyde + pyruvate in the cytosol. 4-hydroxy-2-oxopentanoate aldolase (EC 4.1.2, 4.1.2.n4, 4.1.3.39), encoded by CICGLJBL_04273.
- water + 2-hydroxy-6-oxonona-2,4,7-trienedioate -> fumarate(2-) + hydron + 2-oxopent-4-enoate in the cytosol. 2-hydroxy-6-ketononotrienedioate hydrolase (EC 3.7.1.14), encoded by CICGLJBL_04276.
- water + alpha,alpha-trehalose 6-phosphate(2-) -> D-glucopyranose 6-phosphate(2-) + D-glucopyranose in the cytosol. trehalose-6-phosphate hydrolase (EC 3.2.1.122, 3.2.1.93), encoded by CICGLJBL_04819.
- fructoselysine 6-phosphate(1-) + water <-> D-glucopyranose 6-phosphate(2-) + L-lysinium(1+) in the cytosol. Fructoselysine phosphate deglycase, encoded by CICGLJBL_00461.
- water + alpha,alpha-trehalose 6-phosphate(2-) -> hydrogenphosphate + alpha,alpha-trehalose in the cytosol. trehalose-phosphatase (EC 3.1.3.12), encoded by CICGLJBL_02103.
- water + alpha,alpha-trehalose -> 2 D-glucopyranose in the cytosol. alpha,alpha-trehalase (EC 3.2.1.28), encoded by CICGLJBL_00281.
- UDP-alpha-D-glucose(2-) <-> UDP-alpha-D-galactose(2-) in the cytosol. UDPglucose 4-epimerase (EC 5.1.3.2), encoded by CICGLJBL_03877.
- ATP(4-) + D-mannopyranose -> ADP(3-) + hydron + alpha-D-mannose 6-phosphate(2-) in the cytosol. hexokinase (D-mannose:ATP) (EC 2.7.1.1, 2.7.1.7), no gene assigned.
- alpha-D-mannose 1-phosphate(2-) <-> alpha-D-mannose 6-phosphate(2-) in the cytosol. phosphomannomutase (EC 5.4.2.8), encoded by CICGLJBL_01878.
- water + alpha-D-mannose 6-phosphate(2-) -> D-mannopyranose + hydrogenphosphate in the cytosol. mannose 6-phosphate phosphatase, encoded by CICGLJBL_03768 or CICGLJBL_02275 or CICGLJBL_00048 or CICGLJBL_05256.
- ATP(4-) + L-ribulose -> ADP(3-) + hydron + L-ribulose 5-phosphate(2-) in the cytosol. L-ribulokinase (L-ribulose) (EC 2.7.1.16), encoded by CICGLJBL_04610.
- 2-dehydro-3-deoxy-D-gluconate + ATP(4-) -> 2-dehydro-3-deoxy-6-phosphonato-D-gluconate(3-) + ADP(3-) + hydron in the cytosol. 2-dehydro-3-deoxygluconokinase (EC 2.7.1.178, 2.7.1.45), encoded by CICGLJBL_00274.
- ATP(4-) + beta-D-fructofuranose 1-phosphate(2-) -> ADP(3-) + beta-D-fructofuranose 1,6-bisphosphate(4-) + hydron in the cytosol. fructose-1-phosphate kinase (EC 2.7.1.56), encoded by CICGLJBL_01657.
- ATP(4-) + L-fuculose -> ADP(3-) + L-fuculose 1-phosphate(2-) + hydron in the cytosol. L-fuculokinase (EC 2.7.1.51), encoded by CICGLJBL_01027.
- N-acetyl-D-mannosamine + ATP(4-) -> N-acetyl-D-mannopyranosamine 6-phosphate(2-) + ADP(3-) + hydron in the cytosol. N-acetyl-D-mannosamine kinase (EC 2.7.1.60), encoded by CICGLJBL_00597.
- N-acetyl-D-mannopyranosamine 6-phosphate(2-) <-> N-acetyl-D-glucosamine 6-phosphate(2-) in the cytosol. N-acetylmannosamine 6-phosphate epimerase (EC 5.1.3.9), encoded by CICGLJBL_00596.
- N-acetyl-D-glucosamine 6-phosphate(2-) + water -> acetate + alpha-D-glucosamine 6-phosphate(1-) in the cytosol. N-acetylglucosamine-6-phosphate deacetylase (EC 3.5.1.25), encoded by CICGLJBL_03964.
- alpha-D-glucosamine 6-phosphate(1-) + water -> beta-D-fructofuranose 6-phosphate(2-) + ammonium in the cytosol. glucosamine-6-phosphate deaminase (EC 3.5.99.6), encoded by CICGLJBL_03963.
- ATP(4-) + fructosyllysine(1+) -> ADP(3-) + fructoselysine 6-phosphate(1-) + hydron in the cytosol. Fructoselysine Kinase, encoded by CICGLJBL_00459.
- ATP(4-) + alpha-D-ribose 1-phosphate(2-) -> ADP(3-) + hydron + alpha-D-ribose 1,5-bisphosphate(4-) in the cytosol. ribose 1-phosphokinase, no gene assigned.
- ATP(4-) + alpha-D-ribose 1,5-bisphosphate(4-) -> ADP(3-) + 5-O-phosphonato-alpha-D-ribofuranosyl diphosphate(5-) in the cytosol. ribose-1,5-bisphosphokinase (EC 2.7.4.23), encoded by CICGLJBL_04964.
- ATP(4-) + L-rhamnulose -> ADP(3-) + hydron + L-rhamnulose 1-phosphate(2-) in the cytosol. rhamnulokinase (EC 2.7.1.5), encoded by CICGLJBL_05173.
- ATP(4-) + L-xylulose -> ADP(3-) + hydron + L-xylulose 5-phosphate(2-) in the cytosol. L-xylulokinase (EC 2.7.1.53), encoded by CICGLJBL_04610.
- ATP(4-) + 6-deoxy-6-sulfo-D-fructofuranose(1-) -> ADP(3-) + hydron + 6-deoxy-6-sulfo-D-fructofuranose 1-phosphate(3-) in the cytosol. 6-deoxy-6-sulfofructose kinase, encoded by CICGLJBL_05199.
- 6-deoxy-6-sulfo-D-fructofuranose 1-phosphate(3-) -> glycerone phosphate(2-) + 3-sulfolactaldehyde(1-) in the cytosol. 6-deoxy-6-sulfofructose-1-phosphate aldolase, encoded by CICGLJBL_05201.
- ATP(4-) + methylphosphonate(1-) -> adenine + alpha-D-ribose 1-methylphosphonate 5-triphosphate(5-) in the cytosol. ?-D-ribose 1-methylphosphonate 5-triphosphate synthase, encoded by CICGLJBL_04962 and CICGLJBL_04958 and CICGLJBL_04959 and CICGLJBL_04957.
- water + alpha-D-ribose 1-methylphosphonate 5-triphosphate(5-) -> hydron + diphosphate(3-) + alpha-D-ribose 1-methylphosphonate 5-phosphate(3-) in the cytosol. RPnTP hydrolase, encoded by CICGLJBL_04963.
- alpha-D-ribose 1-methylphosphonate 5-phosphate(3-) -> methane + 5-phosphonato-alpha-D-ribose cyclic-1,2-phosphate(3-) in the cytosol. carbon-phosphorous lyase, encoded by CICGLJBL_04960.
- water + 5-phosphonato-alpha-D-ribose cyclic-1,2-phosphate(3-) -> hydron + alpha-D-ribose 1,5-bisphosphate(4-) in the cytosol. 5-phospho-?-D-ribosyl 1,2-cyclic phosphate phosphodiesterase, encoded by CICGLJBL_04966.
- 2-dehydro-3-deoxy-D-galactonate + ATP(4-) -> 6-phosphonato-2-dehydro-3-deoxy-D-galactate(3-) + ADP(3-) + hydron in the cytosol. 2-dehydro-3-deoxygalactonokinase (EC 2.7.1.178, 2.7.1.58), encoded by GAP.
- aldehydo-D-allose + ATP(4-) -> ADP(3-) + D-allose 6-phosphate(2-) + hydron in the cytosol. Allose kinase (EC 2.7.1.55), encoded by GAP.
- D-allose 6-phosphate(2-) <-> D-psicose 6-phosphate(2-) in the cytosol. Allose 6-phosphate isomerase (EC 5.3.1.6), encoded by GAP.
- D-ribulose 5-phosphate(2-) <-> aldehydo-D-arabinose 5-phosphate(2-) in the cytosol. arabinose-5-phosphate isomerase (EC 5.3.1.13), encoded by CICGLJBL_00616 or CICGLJBL_01127.
- L-rhamnopyranose <-> L-rhamnulose in the cytosol. L-rhamnose isomerase (EC 5.3.1.14), encoded by CICGLJBL_05174.
- L-tartrate(2-) -> water + oxaloacetate(2-) in the cytosol. L(+)-tartrate dehydratase (EC 4.2.1.32), encoded by CICGLJBL_00752 and CICGLJBL_00753.
- D-mannonate -> 2-dehydro-3-deoxy-D-gluconate + water in the cytosol. D-mannonate hydrolyase (EC 4.2.1.8), encoded by CICGLJBL_04759.
- D-altronate -> 2-dehydro-3-deoxy-D-gluconate + water in the cytosol. altronate hydrolase (EC 4.2.1.7), encoded by CICGLJBL_00723.
- water + lactose -> alpha-D-galactose + D-glucopyranose in the cytosol. b-galactosidase (EC 3.2.1.108, 3.2.1.23), encoded by CICGLJBL_04283.
- D-xylopyranose <-> D-xylulose in the cytosol. xylose isomerase (EC 5.3.1.5), encoded by CICGLJBL_00226.
- 2-phosphonatoglycolate(3-) + water -> glycolate + hydrogenphosphate in the cytosol. Phosphoglycolate phosphatase (EC 3.1.3.18), encoded by CICGLJBL_00455.
- glycolate + ubiquinone-8 -> glyoxylate + ubiquinol-8 in the cytosol. Glycolate oxidase, encoded by GAP.
- glycolate + menaquinone-8 -> glyoxylate + menaquinol-8 in the cytosol. Glycolate oxidase, encoded by GAP.
- 2-demethylmenaquinone-8 + glycolate -> 2-demethylmenaquinol-8 + glyoxylate in the cytosol. Glycolate oxidase, encoded by GAP.
- adenosine + water -> adenine + D-ribofuranose in the cytosol. adenosine hydrolase (EC 3.2.2.1, 3.2.2.7, 3.2.2.8), encoded by CICGLJBL_04645.
- aldehydo-L-arabinose <-> L-ribulose in the cytosol. L-arabinose isomerase (EC 5.3.1.4, 5.3.1.5), encoded by CICGLJBL_04611.
- alpha-L-fucose <-> L-fuculose in the cytosol. L-fucose isomerase (EC 5.3.1.3), encoded by CICGLJBL_01028.
- N-acetyl-beta-muramate 6-phosphate + water -> N-acetyl-D-glucosamine 6-phosphate(2-) + (R)-lactate in the cytosol. N-acetylmuramate 6-phosphate hydrolase (EC 4.2.1.126), encoded by CICGLJBL_01405.
- cytidine + water -> cytosine + D-ribofuranose in the cytosol. Cytidine hydrolase (EC 3.2.2.3, 3.2.2.8), encoded by CICGLJBL_01663 or CICGLJBL_03985 or CICGLJBL_04645.
- 2-oxoglutarate(2-) + dioxygen + taurine -> ammonioacetaldehyde + carbon dioxide + hydron + sulfite + succinate(2-) in the cytosol. Taurine dioxygenase (EC 1.14.11.17), encoded by CICGLJBL_04257.
- 2-deoxy-alpha-D-ribose 1-phosphate(2-) <-> 2-deoxy-D-ribofuranose 5-phosphate(2-) in the cytosol. phosphopentomutase 2 (deoxyribose) (EC 5.4.2.7), encoded by CICGLJBL_04693.
- 2-deoxy-D-ribofuranose 5-phosphate(2-) -> acetaldehyde + glyceraldehyde 3-phosphate(2-) in the cytosol. deoxyribose-phosphate aldolase (EC 4.1.2.4), encoded by CICGLJBL_04695.
- N-acetyl-beta-neuraminate -> N-acetyl-D-mannosamine + pyruvate in the cytosol. N-Acetylneuraminate lyase (EC 4.1.3.3), encoded by CICGLJBL_00594.
- D-glucarate(2-) -> 5-dehydro-4-deoxy-D-glucarate(2-) + water in the cytosol. glucarate dehydratase (EC 4.2.1.40), encoded by CICGLJBL_01043 or CICGLJBL_01044.
- 5-dehydro-4-deoxy-D-glucarate(2-) -> 2-hydroxy-3-oxopropanoate + pyruvate in the cytosol. 5-dehydro-4-deoxyglucarate aldolase (EC 4.1.2.20), encoded by CICGLJBL_00693.
- 3-hydroxypyruvate <-> 2-hydroxy-3-oxopropanoate in the cytosol. hydroxypyruvate isomerase (EC 5.3.1.22), encoded by CICGLJBL_04110.
- arbutin 6-phosphate(2-) + water -> D-glucopyranose 6-phosphate(2-) + hydroquinone in the cytosol. Arbutin 6-phosphate glucohydrolase (EC 3.2.1.86), encoded by CICGLJBL_00909 or CICGLJBL_01119.
- 6 water + myo-inositol hexakisphosphate(12-) -> myo-inositol + 6 hydrogenphosphate in the periplasm. Phytase (periplasm), encoded by CICGLJBL_03535.
- water + alpha,alpha-trehalose -> 2 D-glucopyranose in the periplasm. alpha,alpha-trehalase (periplasm) (EC 3.2.1.28), encoded by CICGLJBL_03001.
- L-lyxopyranose -> L-xylulose in the cytosol. Lyxose isomerase (EC 5.3.1.-), encoded by CICGLJBL_05174.
- beta-D-galactose -> alpha-D-galactose in the periplasm. aldose-1-epimerase (EC 5.1.3.3), encoded by CICGLJBL_03880.
- water + UDP-alpha-D-galactose(2-) -> alpha-D-galactose 1-phosphate(2-) + 2 hydron + uridine 5'-monophosphate(2-) in the periplasm. UDPgalactose pyrophosphohydrolase (EC 3.6.1.45), encoded by CICGLJBL_04144.
- alpha-D-galactose 1-phosphate(2-) + water -> alpha-D-galactose + hydrogenphosphate in the periplasm. D-galactose 1-phosphatase (EC 3.1.3.94), encoded by CICGLJBL_03515.
- water + UDP-N-acetyl-alpha-D-glucosamine(2-) -> N-acetyl-alpha-D-glucosamine 1-phosphate(2-) + 2 hydron + uridine 5'-monophosphate(2-) in the periplasm. UDP-N-acetyl-D-glucosamine pyrophosphohydrolase (periplasm) (EC 3.6.1.45), encoded by CICGLJBL_04144.
- N-acetyl-alpha-D-glucosamine 1-phosphate(2-) + water -> N-acetyl-D-glucosamine + hydrogenphosphate in the periplasm. N-acetyl-D-glucosamine 1-phosphatase (periplasm) (EC 3.1.3.10), no gene assigned.
- water + UDP-N-acetyl-alpha-D-galactosamine(2-) -> N-acetyl-alpha-D-galactosamine 1-phosphate(2-) + 2 hydron + uridine 5'-monophosphate(2-) in the periplasm. UDP-N-acetyl-D-galactosamine pyrophosphohydrolase (periplasm) (EC 3.6.1.45), encoded by CICGLJBL_04144.
- N-acetyl-alpha-D-galactosamine 1-phosphate(2-) + water -> N-acetyl-alpha-D-galactosamine + hydrogenphosphate in the periplasm. N-acetyl-D-galactosamine 1-phosphatase (periplasm) (EC 3.1.3.10), no gene assigned.
- water + UDP-alpha-D-glucuronate(3-) -> 1-phosphonato-alpha-D-glucuronate(3-) + 2 hydron + uridine 5'-monophosphate(2-) in the periplasm. UDP-D-glucuronate pyrophosphohydrolase (periplasm), encoded by CICGLJBL_04144.
- 1-phosphonato-alpha-D-glucuronate(3-) + water -> D-glucopyranuronate + hydrogenphosphate in the periplasm. Glucuronate 1-phosphate phosphatase (periplasm), no gene assigned.
- water + lactose -> alpha-D-galactose + D-glucopyranose in the periplasm. b-galactosidase (EC 3.2.1.108, 3.2.1.23), encoded by CICGLJBL_01698.
- D-arabinopyranose <-> D-ribulose in the cytosol. L-fucose isomerase (EC 5.3.1.3), encoded by CICGLJBL_01028.
- water + D-ribofuranose 5-phosphate(2-) -> hydrogenphosphate + D-ribofuranose in the periplasm. ribose 5-phosphate phosphatase, encoded by CICGLJBL_05006 or CICGLJBL_04245.
- water + uridine -> D-ribofuranose + uracil in the cytosol. Uridine hydrolase (EC 3.2.2.3), encoded by CICGLJBL_01663 or CICGLJBL_03985 or CICGLJBL_04645.
- galactarate(2-) -> 5-dehydro-4-deoxy-D-glucarate(2-) + water in the cytosol. galactarate dehydratase (EC 4.2.1.42), encoded by CICGLJBL_00691.
- glycerol 2-phosphate(2-) + water -> glycerol + hydrogenphosphate in the periplasm. glycerol 2-phosphate phosphatase (periplasmic) (EC 3.1.3.19), encoded by CICGLJBL_05006 or CICGLJBL_04245.
- water + UDP-alpha-D-glucose(2-) -> D-glucopyranose 1-phosphate(2-) + 2 hydron + uridine 5'-monophosphate(2-) in the periplasm. UDPglucose pyrophosphohydrolase (EC 3.6.1.45, 3.6.1.8, 3.6.1.9), encoded by CICGLJBL_04144.
- 2-deoxy-D-glucopyranose 6-phosphate(2-) + water -> 2-deoxy-D-glucopyranose + hydrogenphosphate in the cytosol. 2-deoxyglucose-6-phosphatase (EC 3.1.3.68), encoded by CICGLJBL_05256 or CICGLJBL_02275 or CICGLJBL_01535 or CICGLJBL_04178.
- 6-phosphonato-beta-D-glucosyl-(1->4)-D-glucose(2-) + water -> D-glucopyranose 6-phosphate(2-) + D-glucopyranose in the cytosol. 6-phospho-beta-glucosidase, encoded by CICGLJBL_02268 or CICGLJBL_01119.
- D-tartrate(2-) -> water + oxaloacetate(2-) in the cytosol. D(-)-tartrate dehydratase (EC 4.2.1.81), encoded by CICGLJBL_04936.
- psicosyllysine(1+) <-> fructosyllysine(1+) in the cytosol. fructoselysine 3-epimerase, encoded by CICGLJBL_00460.
- c-di-GMP(2-) + water -> pGpG(3-) + hydron in the cytosol. cyclic bis(3->5')diguanylate phosphodiesterase, encoded by CICGLJBL_01337 or CICGLJBL_02776 or CICGLJBL_00275 or CICGLJBL_02528 or CICGLJBL_04318.
- 6-phosphonatooxy-D-gluconate + water -> D-gluconate + hydrogenphosphate in the cytosol. Phosphogluconate phosphatase, encoded by CICGLJBL_00029 or CICGLJBL_01146.
- glycerol 2-phosphate(2-) + water -> glycerol + hydrogenphosphate in the cytosol. glycerol-2-phosphate phosphatase (EC 3.1.3.19), encoded by CICGLJBL_01302.
- 2,2'-dithiodiethanol + 2 glutathionate(1-) -> glutathione disulfide(2-) + 2 mercaptoethanol in the cytosol. 2-hydroxyethyldisulfide reductase, encoded by CICGLJBL_00819 or CICGLJBL_01526.
- D-5-phenylhydantoin + water -> N-carbamoyl-D-phenylglycine in the cytosol. phenylhydantoinase, encoded by CICGLJBL_00937.
- diacetylchitobiose-6'-phosphate(2-) + water -> acetate + N'-monoacetylchitobiose-6'-phosphate(1-) in the cytosol. chito-oligosaccharide mono-deacetylase, encoded by CICGLJBL_02269.
- water + N'-monoacetylchitobiose-6'-phosphate(1-) -> N-acetyl-D-glucosamine 6-phosphate(2-) + 2-ammonio-2-deoxy-D-glucopyranose in the cytosol. monoacetylchitobiose-6-phosphate hydrolase, encoded by CICGLJBL_02268.
- D-erythrose 4-phosphate(2-) + water -> D-erythrose + hydrogenphosphate in the cytosol. erythrose-4-phosphate phosphatase, encoded by CICGLJBL_03768 or CICGLJBL_01535 or CICGLJBL_01146 or CICGLJBL_05256 or CICGLJBL_02275.
- water + D-ribulose 5-phosphate(2-) -> hydrogenphosphate + D-ribulose in the cytosol. Ribulose-5-Phosphate Phosphatase, encoded by CICGLJBL_01535.
- 3-phosphonatooxypyruvate(3-) + water -> 3-hydroxypyruvate + hydrogenphosphate in the cytosol. 3-phosphohydroxypyruvate phosphatase, encoded by CICGLJBL_02188.
- L-rhamnonate <-> water + 2-dehydro-3-deoxy-L-rhamnonate in the cytosol. L-rhamnonate dehydratase, encoded by CICGLJBL_01578.
- water + 3-(alpha-D-6-sulfoquinovosyl)-sn-glycerol(1-) -> glycerol + 6-sulfo-alpha-D-quinovose(1-) in the cytosol. sulfoquinovosidase, encoded by CICGLJBL_05205.
- 6-sulfo-alpha-D-quinovose(1-) -> 6-deoxy-6-sulfo-D-fructofuranose(1-) in the cytosol. sulfoquinovose isomerase, encoded by CICGLJBL_05202.
- beta-D-fructofuranose 1-phosphate(2-) + water -> beta-D-fructofuranose + hydrogenphosphate in the cytosol. D-fructose 1-phosphate phosphatase, encoded by CICGLJBL_01146 or CICGLJBL_01535 or CICGLJBL_03768 or CICGLJBL_00048.
- water + 2-O-(6-phospho-alpha-D-mannosyl)-D-glycerate -> D-glycerate + alpha-D-mannose 6-phosphate(2-) in the cytosol. 2-O-alpha-mannosyl-6-phosphate-D-glycerate hydrolase (EC 3.2.1.170), encoded by GAP.
- D-galactonate -> 2-dehydro-3-deoxy-D-galactonate + water in the cytosol. galactonate dehydratase (EC 4.2.1.140, 4.2.1.6), encoded by GAP.
- D-xylonate <-> 2-dehydro-3-deoxy-D-arabinonate + water in the cytosol. D-xylonate dehydratase, encoded by GAP.
- 3,4-dihydroxyphenylacetyl-CoA(4-) + water -> (3,4-dihydroxyphenyl)acetate + coenzyme A(4-) + hydron in the cytosol. hydroxyphenylacetyl-CoA thioesterase, encoded by GAP.

Genes: CICGLJBL_02394, CICGLJBL_04610, CICGLJBL_00227, CICGLJBL_05332, CICGLJBL_05151, CICGLJBL_04693, CICGLJBL_00616, CICGLJBL_01127, CICGLJBL_03963, CICGLJBL_00210, CICGLJBL_00800, CICGLJBL_00806, CICGLJBL_04122, CICGLJBL_04797, CICGLJBL_05174, CICGLJBL_04612, CICGLJBL_04859, CICGLJBL_00752, CICGLJBL_00753, CICGLJBL_00693, CICGLJBL_03878, CICGLJBL_04759, CICGLJBL_00723, CICGLJBL_00722, CICGLJBL_00274, CICGLJBL_00226, CICGLJBL_01878, CICGLJBL_03877, CICGLJBL_04283, CICGLJBL_04819, CICGLJBL_03768, CICGLJBL_03966, CICGLJBL_01293, CICGLJBL_01297, CICGLJBL_01295, CICGLJBL_01296, CICGLJBL_01294, CICGLJBL_04233, CICGLJBL_01031, CICGLJBL_02788, CICGLJBL_02959, CICGLJBL_05175, CICGLJBL_01130, CICGLJBL_01821, CICGLJBL_02308, CICGLJBL_00687, CICGLJBL_00680, CICGLJBL_01817, CICGLJBL_01816, CICGLJBL_02667, CICGLJBL_02746, CICGLJBL_00455, CICGLJBL_00238, CICGLJBL_02998, CICGLJBL_03000, CICGLJBL_01416, CICGLJBL_01417, CICGLJBL_02999, CICGLJBL_04645, CICGLJBL_03276, CICGLJBL_03964, CICGLJBL_01146, CICGLJBL_03952, CICGLJBL_02566, CICGLJBL_01657, CICGLJBL_04861, CICGLJBL_04860, CICGLJBL_02103, CICGLJBL_00799, CICGLJBL_04469, CICGLJBL_04611, CICGLJBL_00199, CICGLJBL_00188, CICGLJBL_01028, CICGLJBL_01027, CICGLJBL_01030, CICGLJBL_04992, CICGLJBL_04292, CICGLJBL_04275, CICGLJBL_04273, CICGLJBL_04278, CICGLJBL_00893, CICGLJBL_05126, CICGLJBL_00597, CICGLJBL_04277, CICGLJBL_04295, CICGLJBL_04276, CICGLJBL_01531, CICGLJBL_04101, CICGLJBL_00596, CICGLJBL_01405, CICGLJBL_01663, CICGLJBL_03985, CICGLJBL_04294, CICGLJBL_00701, CICGLJBL_04257, CICGLJBL_00594, CICGLJBL_01043, CICGLJBL_01044, CICGLJBL_02853, CICGLJBL_00909, CICGLJBL_01119, CICGLJBL_03535, CICGLJBL_02104, CICGLJBL_04695, CICGLJBL_00281, CICGLJBL_03001, CICGLJBL_04166, CICGLJBL_02201, CICGLJBL_02545, CICGLJBL_00459, CICGLJBL_02547, CICGLJBL_03880, CICGLJBL_04144, CICGLJBL_01698, CICGLJBL_05006, CICGLJBL_04245, CICGLJBL_04964, CICGLJBL_02544, CICGLJBL_02275, CICGLJBL_00048, CICGLJBL_05256, CICGLJBL_01535, CICGLJBL_00461, CICGLJBL_03515, CICGLJBL_04301, CICGLJBL_05173, CICGLJBL_00691, CICGLJBL_00894, CICGLJBL_04293, CICGLJBL_03879, CICGLJBL_02548, CICGLJBL_04110, CICGLJBL_04178, CICGLJBL_04558, CICGLJBL_03680, CICGLJBL_03679, CICGLJBL_01255, CICGLJBL_00702, CICGLJBL_02268, CICGLJBL_04936, CICGLJBL_00460, CICGLJBL_01458, CICGLJBL_04719, CICGLJBL_01337, CICGLJBL_02776, CICGLJBL_00275, CICGLJBL_02528, CICGLJBL_04318, CICGLJBL_00896, CICGLJBL_00029, CICGLJBL_05202, CICGLJBL_05201, CICGLJBL_01302, CICGLJBL_00819, CICGLJBL_01526, CICGLJBL_02386, CICGLJBL_00937, CICGLJBL_00567, CICGLJBL_02269, CICGLJBL_02822, CICGLJBL_01583, CICGLJBL_00987, CICGLJBL_05199, CICGLJBL_05200, CICGLJBL_04960, CICGLJBL_00322, CICGLJBL_02188, CICGLJBL_01578, CICGLJBL_05205, CICGLJBL_04962, CICGLJBL_04958, CICGLJBL_04959, CICGLJBL_04957, CICGLJBL_04963, CICGLJBL_04966, CICGLJBL_01457, GAP

Subsystem: Alternate Carbon Metabolism